gimme_rna_output (diCenzo-GC/Tn-Core): Tyrosine metabolism
Organism: an organism or community that the file does not name
3 reactions and 2 genes.
The model file names no subsystems; reactions are grouped by the subsystem or pathway that their identifiers have in BiGG, VMH, KEGG or MetaCyc, so a group may be only a fragment of its pathway.

reaction | equation | compartment | EC | gene rule | PMID
rxn01825_c0: Homogentisate:oxygen 1,2-oxidoreductase (decyclizing) | O2 + Homogentisate -> H+ + 4-Maleylacetoacetate | cytosol | 1.13.11.5 | smc03208 | -
rxn02276_c0: 4-Maleylacetoacetate cis-trans-isomerase | 4-Maleylacetoacetate -> Fumarylacetoacetate | cytosol | 5.2.1.2 | smc03206 | -
rxn00993_c0: 4-Fumarylacetoacetate fumarylhydrolase | H2O + Fumarylacetoacetate -> H+ + Fumarate + Acetoacetate | cytosol | 3.7.1.2 | smc03206 | -